Butanoate metabolism in Streptococcus pneumoniae (strain P1031)
Subsystem of Path2Models BMID000000140475, a genome-scale metabolic model of Streptococcus pneumoniae (strain P1031). It holds 11 reactions and 19 genes.
The model assigns no subsystems; reactions are grouped by the KEGG pathway of their KEGG reaction, so a group may be only a fragment of its pathway. Arrows are two-way because the pipeline did not curate directions.

- H(+) + CoA + (3S)-3-hydroxy-3-methylglutaryl-CoA(5-) <-> acetoacetyl-CoA(4-) + H2O + acetyl-CoA(4-) in the intracellular. acetyl-CoA:acetoacetyl-CoA C-acetyltransferase (thioester-hydrolysing, carboxymethyl-forming) (EC 2.3.3.10, 4.1.3.5), encoded by SPP_1744. KEGG R01978.
- CoA + pyruvate <-> acetyl-CoA(4-) + formate in the intracellular. Acetyl-CoA:formate C-acetyltransferase (EC 1.97.1.4, 2.3.1.54), encoded by SPP_0303 or SPP_0493 or SPP_1204 or SPP_1205 or SPP_1206 or SPP_1207 or MetaCyc_GHE7_289_MONOMER or MetaCyc_GHE7_295_MONOMER or MetaCyc_GHE7_486_MONOMER. KEGG R00212.
- H(+) + CO(2) + reduced ferredoxin + acetyl-CoA(4-) <-> CoA + oxidized ferredoxin + pyruvate in the intracellular. pyruvate:ferredoxin 2-oxidoreductase (CoA-acetylating) (EC 1.2.7.-, 1.2.7.1), encoded by SPP_0303 or SPP_0493 or SPP_1204 or SPP_1205 or SPP_1206 or SPP_1207. KEGG R01196.
- H(+) + 2 pyruvate <-> CO(2) + 2-acetyllactate in the intracellular. pyruvate:pyruvate acetaldehydetransferase (decarboxylating) (EC 2.2.1.6, 4.1.3.18), encoded by SPP_0475 or SPP_0476 or MetaCyc_GHE7_468_MONOMER or MetaCyc_GHE7_469_MONOMER. KEGG R00006, R00226.
- H(+) + 2-acetyllactate <-> CO(2) + (R)-acetoin in the intracellular. 2-Acetolactate carboxy-lyase (EC 4.1.1.5), encoded by SPP_1411 or MetaCyc_GHE7_1384_MONOMER. KEGG R02947, R02948.
- acetyl-CoA(4-) + butyrate <-> butanoyl-CoA + acetate in the intracellular. Butanoyl-CoA:acetate CoA-transferase (EC 2.8.3.8), no gene assigned. KEGG R01179.
- H(+) + NADH(2-) + butanoyl-CoA <-> butanal + CoA + NAD(+) in the intracellular. butanal:NAD+ oxidoreductase (CoA-acylating) (EC 1.2.1.10, 1.2.1.57), encoded by SPP_2062. KEGG R01172.
- H(+) + butanal + NADPH <-> butan-1-ol + NADP(+) in the intracellular. R03545 (EC 1.1.1.-), encoded by MetaCyc_GHE7_2019_MONOMER. KEGG R03545.
- H(+) + NADH(2-) + butanal <-> butan-1-ol + NAD(+) in the intracellular. R03544 (EC 1.1.1.-), no gene assigned. KEGG R03544.
- H(+) + butanoyl-CoA + NADPH <-> butanal + CoA + NADP(+) in the intracellular. butanal:NADP+ oxidoreductase (CoA-acylating) (EC 1.2.1.10, 1.2.1.57), encoded by MetaCyc_GHE7_2019_MONOMER. KEGG R01173.
- H2O + crotonoyl-CoA(4-) <-> (S)-3-hydroxybutanoyl-CoA(4-) in the intracellular. (S)-3-Hydroxybutanoyl-CoA hydro-lyase (EC 4.2.1.-, 4.2.1.116, 4.2.1.17, 4.2.1.55), encoded by MetaCyc_GHE7_439_MONOMER. KEGG R03026.

Genes: SPP_1744, SPP_0475, SPP_0476, MetaCyc_GHE7_468_MONOMER, MetaCyc_GHE7_469_MONOMER, SPP_0303, SPP_0493, SPP_1204, SPP_1205, SPP_1206, SPP_1207, MetaCyc_GHE7_289_MONOMER, MetaCyc_GHE7_295_MONOMER, MetaCyc_GHE7_486_MONOMER, SPP_2062, SPP_1411, MetaCyc_GHE7_1384_MONOMER, MetaCyc_GHE7_2019_MONOMER, MetaCyc_GHE7_439_MONOMER